glutathione-glutaredoxin redox reactions in an organism or community that the file does not name
Subsystem of PC (cumbof/muODE), a genome-scale metabolic model of an organism or community that the file does not name. It holds 3 reactions.

- 2 GSH + Insulin ⇌ Oxidized glutathione + Insulin dithiol in the cytosol. Glutathione:protein-disulfide oxidoreductase (EC 1.8.4.2), no gene assigned.
- Oxidized glutathione + Protein dithiol ⇌ 2 GSH + Protein disulfide in the cytosol. Glutathione:protein-disulfide oxidoreductase (EC 1.8.4.2), no gene assigned.
- 2 GSH + glutaredoxin (oxidized) ⇌ Oxidized glutathione + glutaredoxin (reduced) in the cytosol. glutaredoxin reductase (EC 1.8.4.2), no gene assigned.